One subsystem of AGORA2 Escherichia coli 2 3916, a genome-scale metabolic model of Escherichia coli 2 3916, version 2.01: 3 reactions and 1 gene.

1. 3-fluorocyclohexadiene-cis,cis-1,2-diol-1-carboxylate:NAD+oxidoreductase (decarboxylating)
   3-Fluorocyclohexadiene-cis,cis-1,2-diol-1-carboxylate + NAD+ -> 3-Fluorocatechol + CO2 + NADH  (cytosol)
   Genes: WP_000347651.1

2. 4-fluorocyclohexadiene-cis,cis-1,2-diol-1-carboxylate:NAD+oxidoreductase (decarboxylating)
   4-Fluorocyclohexadiene-cis,cis-1,2-diol-1-carboxylate + NAD+ <-> 4-Fluorocatechol + CO2 + NADH  (cytosol)
   Genes: WP_000347651.1

3. 5-Fluorocyclohexadiene-cis,cis-1,2-diol-1-carboxylate:NAD+oxidoreductase (decarboxylating)
   5-Fluorocyclohexadiene-cis,cis-1,2-diol-1-carboxylate + NAD+ <-> 4-Fluorocatechol + CO2 + NADH  (cytosol)
   Genes: WP_000347651.1

Subsystem: Fluorobenzoate degradation